One subsystem of Citrobacter_portucalensis_Metacyc (JunGeng/Microbiota-D3), a genome-scale metabolic model of Citrobacter portucalensis: 4 reactions and 6 genes.

1. inorganic pyrophosphatase;inorganic diphosphatase;diphosphate phosphatase, EC 3.6.1.1
   diphosphate + H2O -> H+ + 2 phosphate  (system)
   Genes: ppa or WP_003833020.1 or WP_008783904.1

2. 5-phospho-alpha-D-ribosyl 1,2-cyclic phosphate phosphodiesterase;phosphoribosyl 1,2-cyclic phosphate phosphodiesterase, EC 3.1.4.55
   5-phospho-alpha-D-ribose 1,2-cyclic phosphate + H2O -> H+ + alpha-D-ribose 1,5-bisphosphate  (system)
   Genes: WP_079935037.1
   Evidence: PMID 19366688, 21341651, 21830807

3. ribose 1,5-bisphosphate phosphokinase, EC 2.7.4.23
   ATP + alpha-D-ribose 1,5-bisphosphate -> ADP + 5-phospho-alpha-D-ribose 1-diphosphate  (system)
   Genes: WP_079935038.1

4. adenine phosphoribosyltransferase, EC 2.4.2.7
   adenine + 5-phospho-alpha-D-ribose 1-diphosphate -> AMP + diphosphate  (system)
   Genes: apt

Genes: ppa, WP_003833020.1, WP_008783904.1, WP_079935037.1, WP_079935038.1, apt

Subsystem: glyphosate degradation III